Pyruvate metabolism in Lacticaseibacillus rhamnosus
Subsystem of Lactobacillus rhamnosus strain B1 (Tjmoutinho/Lactobacillus), a genome-scale metabolic model of Lacticaseibacillus rhamnosus. It holds 10 reactions and 19 genes.
The model file names no subsystems; reactions are grouped by the subsystem or pathway that their identifiers have in BiGG, VMH, KEGG or MetaCyc, so a group may be only a fragment of its pathway.

1. (R)-Lactate:ferricytochrome-c 2-oxidoreductase (rxn00146_c), EC 1.1.2.4
   2 Cytochrome c3+ + D-Lactate <-> Pyruvate + 2 H+ + 2 Cytochrome c2+  (cytosol)
   Genes: 47715_._329_._peg_._569 or 47715_._329_._peg_._995

2. Pyruvate:oxygen 2-oxidoreductase (phosphorylating) (rxn00152_c), EC 1.2.3.3
   O2 + Phosphate + Pyruvate + H+ -> CO2 + H2O2 + Acetylphosphate  (cytosol)
   Genes: 47715_._329_._peg_._1010 or 47715_._329_._peg_._1599

3. (R)-Lactate:NAD+ oxidoreductase (rxn00500_c), EC 1.1.1.28
   NAD + D-Lactate <-> NADH + Pyruvate + H+  (cytosol)
   Genes: (47715_._329_._peg_._569 or 47715_._329_._peg_._995) or (47715_._329_._peg_._569 or 47715_._329_._peg_._995)

4. (S)-Lactate:ferricytochrome-c 2-oxidoreductase (rxn00145_c), EC 1.1.2.3
   2 Cytochrome c3+ + L-Lactate <-> Pyruvate + 2 H+ + 2 Cytochrome c2+  (cytosol)
   Genes: 47715_._329_._peg_._1456 or 47715_._329_._peg_._2109 or 47715_._329_._peg_._2508 or 47715_._329_._peg_._758

5. ATP:pyruvate,phosphate phosphotransferase (rxn00151_c), EC 2.7.9.1
   ATP + Phosphate + Pyruvate <-> PPi + AMP + Phosphoenolpyruvate + 2 H+  (cytosol)
   Genes: 47715_._329_._peg_._624

6. Acetyl-CoA:formate C-acetyltransferase (rxn00157_c), EC 2.3.1.54
   Acetyl-CoA + Formate <-> CoA + Pyruvate  (cytosol)
   Genes: 47715_._329_._peg_._1886 or 47715_._329_._peg_._1887

7. oxaloacetate carboxy-lyase (pyruvate-forming) (rxn00162_c), EC 1.1.1.38, 1.1.1.40, 4.1.1.112
   Oxaloacetate + H+ -> CO2 + Pyruvate  (cytosol)
   Genes: 47715_._329_._peg_._661 or 47715_._329_._peg_._652 or 47715_._329_._peg_._653 or 47715_._329_._peg_._1966

8. (S)-malate:NAD+ oxidoreductase (decarboxylating) (rxn00159_c), EC 1.1.1.38, 1.1.1.39
   NAD + L-Malate -> NADH + CO2 + Pyruvate  (cytosol)
   Genes: 47715_._329_._peg_._1340

9. (S)-Malate:NADP+ oxidoreductase(oxaloacetate-decarboxylating) (rxn00161_c), EC 1.1.1.40
   NADP + L-Malate -> NADPH + CO2 + Pyruvate  (cytosol)
   Genes: 47715_._329_._peg_._356

10. (S)-lactate acetaldehyde-lyase (formate-forming) (rxn00542_c), EC 4.1.2.36
   L-Lactate <-> Formate + Acetaldehyde  (cytosol)
   Genes: 47715_._329_._peg_._2547 or 47715_._329_._peg_._417